Membrane bioenergetics in Bacillus subtilis subsp. subtilis str. 168
Subsystem of LiH2_transposed_filled_constrained (YahyaFarooqi/AntiGEM), a genome-scale metabolic model of Bacillus subtilis subsp. subtilis str. 168. It holds 3 reactions and 10 genes.
The model file names no subsystems; reactions are grouped by the subsystem or pathway that their identifiers have in BiGG, VMH, KEGG or MetaCyc, so a group may be only a fragment of its pathway.

1. Cytochrome c reductase  menaquinol 7 3 protons
   2 Ferricytochrome c C42H50FeN8O6S2 [cytosol] + H+ [cytosol] + Menaquinol 7 [cytosol] => 2 Ferrocytochrome c C42H50FeN8O6S2 [cytosol] + 3 H+ [extracellular space] + Menaquinone 7 [cytosol]
   Genes: qcrA [BSU22560] and qcrB [BSU22550] and qcrC [BSU22540]
   MetaNetX MNXR138193

2. Cytochrome c oxidase  He   2, EC 1.9.3.1
   2 Ferrocytochrome c C42H50FeN8O6S2 [cytosol] + 6 H+ [cytosol] + 0.5 O2 [cytosol] => 2 Ferricytochrome c C42H50FeN8O6S2 [cytosol] + H2O [cytosol] + 4 H+ [extracellular space]
   Genes: ctaC [BSU14890] and ctaD [BSU14900] and ctaE [BSU14910] and ctaF [BSU14920]
   MetaNetX MNXR138190

3. NADH dehydrogenase  Menaquinone 7  no proton
   H+ + Menaquinone 7 + Nicotinamide adenine dinucleotide - reduced => Menaquinol 7 + Nicotinamide adenine dinucleotide  (cytosol)
   Genes: yutJ [BSU32200] or ndh [BSU12290] or yumB [BSU32100]
   Rhea 35562, 35559; MetaNetX MNXR101871

Genes: qcrA, qcrB, qcrC, ctaC, ctaD, ctaE, ctaF, yutJ, ndh, yumB